One subsystem of Path2Models BMID000000141634, a genome-scale metabolic model of Shewanella baltica (strain OS155 / ATCC BAA-1091): 33 reactions and 31 genes.
The model assigns no subsystems; reactions are grouped by the KEGG pathway of their KEGG reaction, so a group may be only a fragment of its pathway. Arrows are two-way because the pipeline did not curate directions.

- H(+) + palmitoyl-CoA + FAD <=> H(+) + FADH2 + (E)-hexadec-2-enoyl-CoA in the intracellular. Palmitoyl-CoA:oxygen 2-oxidoreductase (EC 1.3.3.6, 1.3.8.7, 1.3.8.8, 1.3.8.9, 1.3.99.-, 1.3.99.13, 1.3.99.3), encoded by Sbal_2306. KEGG R01279.
- H2O + (E)-hexadec-2-enoyl-CoA <=> (S)-3-hydroxypalmitoyl-CoA in the intracellular. (S)-3-Hydroxyhexadecanoyl-CoA hydro-lyase (EC 4.2.1.17, 4.2.1.74), encoded by Sbal_0021 or Sbal_2760. KEGG R04738.
- H(+) + NADH(2-) + 3-oxopalmitoyl-CoA(4-) <=> NAD(+) + (S)-3-hydroxypalmitoyl-CoA in the intracellular. (S)-3-Hydroxyhexadecanoyl-CoA:NAD+ oxidoreductase (EC 1.1.1.211, 1.1.1.35), encoded by Sbal_0021 or Sbal_2760. KEGG R04737.
- H(+) + NADH(2-) + acetoacetyl-CoA(4-) <=> (S)-3-hydroxybutanoyl-CoA(4-) + NAD(+) in the intracellular. (S)-3-Hydroxybutanoyl-CoA:NAD+ oxidoreductase (EC 1.1.1.157, 1.1.1.211, 1.1.1.35), encoded by Sbal_0021 or Sbal_2760. KEGG R01975.
- H2O + crotonoyl-CoA(4-) <=> (S)-3-hydroxybutanoyl-CoA(4-) in the intracellular. (S)-3-Hydroxybutanoyl-CoA hydro-lyase (EC 4.2.1.-, 4.2.1.116, 4.2.1.17, 4.2.1.55), encoded by Sbal_0021 or Sbal_2760 or MetaCyc_GCTA_1525_MONOMER or MetaCyc_GCTA_2916_MONOMER or MetaCyc_GCTA_3694_MONOMER. KEGG R03026.
- (R)-3-hydroxybutanoyl-CoA(4-) <=> (S)-3-hydroxybutanoyl-CoA(4-) in the intracellular. (S)-3-Hydroxybutanoyl-CoA 3-epimerase (EC 5.1.2.3), encoded by Sbal_0021 or Sbal_2760 or MetaCyc_GCTA_2831_MONOMER. KEGG R03276.
- H(+) + NADH(2-) + 3-oxohexanoyl-CoA <=> (S)-3-hydroxyhexanoyl-CoA + NAD(+) in the intracellular. (S)-hydroxyhexanoyl-CoA:NAD+ oxidoreductase (EC 1.1.1.211, 1.1.1.35), encoded by Sbal_0021 or Sbal_2760. KEGG R04748.
- H2O + trans-hex-2-enoyl-CoA <=> (S)-3-hydroxyhexanoyl-CoA in the intracellular. (S)-Hydroxyhexanoyl-CoA hydro-lyase (EC 4.2.1.-, 4.2.1.17, 4.2.1.74), encoded by Sbal_0021 or Sbal_2760. KEGG R04749.
- H(+) + NADH(2-) + 3-oxooctanoyl-CoA <=> (S)-3-hydroxyoctanoyl-CoA + NAD(+) in the intracellular. (S)-hydroxyoctanoyl-CoA:NAD+ oxidoreductase (EC 1.1.1.211, 1.1.1.35), encoded by Sbal_0021 or Sbal_2760. KEGG R04745.
- H2O + trans-oct-2-enoyl-CoA <=> (S)-3-hydroxyoctanoyl-CoA in the intracellular. (S)-Hydroxyoctanoyl-CoA hydro-lyase (EC 4.2.1.17, 4.2.1.74), encoded by Sbal_0021 or Sbal_2760. KEGG R04746.
- H(+) + NADH(2-) + 3-oxodecanoyl-CoA <=> (S)-3-hydroxydecanoyl-CoA + NAD(+) in the intracellular. (S)-hydroxydecanoyl-CoA:NAD+ oxidoreductase (EC 1.1.1.211, 1.1.1.35), encoded by Sbal_0021 or Sbal_2760. KEGG R04743.
- H2O + trans-dec-2-enoyl-CoA <=> (S)-3-hydroxydecanoyl-CoA in the intracellular. (S)-Hydroxydecanoyl-CoA hydro-lyase (EC 4.2.1.17, 4.2.1.74), encoded by Sbal_0021 or Sbal_2760 or MetaCyc_GCTA_1525_MONOMER or MetaCyc_GCTA_2916_MONOMER or MetaCyc_GCTA_3694_MONOMER or MetaCyc_GCTA_547_MONOMER or MetaCyc_GCTA_1524_MONOMER. KEGG R04744.
- H(+) + NADH(2-) + 3-oxolauroyl-CoA <=> (S)-3-hydroxylauroyl-CoA + NAD(+) in the intracellular. (S)-3-hydroxydodecanoyl-CoA:NAD+ oxidoreductase (EC 1.1.1.211, 1.1.1.35), encoded by Sbal_0021 or Sbal_2760. KEGG R04741.
- H2O + trans-dodec-2-enoyl-CoA(4-) <=> (S)-3-hydroxylauroyl-CoA in the intracellular. (S)-3-Hydroxydodecanoyl-CoA hydro-lyase (EC 4.2.1.17, 4.2.1.74), encoded by Sbal_0021 or Sbal_2760. KEGG R04170.
- H(+) + NADH(2-) + aldehyde <=> NAD(+) + a primary alcohol in the intracellular. primary_alcohol:NAD+ oxidoreductase (EC 1.1.1.1, 1.1.1.71), encoded by Sbal_1321 or Sbal_1922 or Sbal_2419 or MetaCyc_GCTA_257_MONOMER or MetaCyc_GCTA_651_MONOMER or MetaCyc_GCTA_1691_MONOMER or MetaCyc_GCTA_1959_MONOMER or MetaCyc_GCTA_2471_MONOMER or MetaCyc_GCTA_2871_MONOMER or MetaCyc_GCTA_3843_MONOMER or MetaCyc_GCTA_4047_MONOMER. KEGG R00623, R07326.
- H(+) + NADH(2-) + 3-oxotetradecanoyl-CoA <=> (S)-3-hydroxytetradecanoyl-CoA + NAD(+) in the intracellular. (S)-3-Hydroxytetradecanoyl-CoA:NAD+ oxidoreductase (EC 1.1.1.211, 1.1.1.35), encoded by Sbal_0021 or Sbal_2760. KEGG R04739.
- H2O + trans-tetradec-2-enoyl-CoA <=> (S)-3-hydroxytetradecanoyl-CoA in the intracellular. (S)-3-Hydroxytetradecanoyl-CoA hydro-lyase (EC 4.2.1.17, 4.2.1.74), encoded by Sbal_0021 or Sbal_2760. KEGG R04740.
- H2O + aldehyde + NAD(+) <=> 2 H(+) + NADH(2-) + fatty acid anion in the intracellular. Aldehyde:NAD+ oxidoreductase (EC 1.2.1.3, 1.2.1.5), encoded by Sbal_0248 or MetaCyc_GCTA_3439_MONOMER or MetaCyc_GCTA_3464_MONOMER or MetaCyc_GCTA_255_MONOMER or MetaCyc_GCTA_1117_MONOMER. KEGG R00538, R00631.
- H(+) + FADH2 + trans-dec-2-enoyl-CoA <=> H(+) + decanoyl-CoA + FAD in the intracellular. Decanoyl-CoA:(acceptor) 2,3-oxidoreductase (EC 1.3.3.6, 1.3.8.7, 1.3.8.8, 1.3.99.-, 1.3.99.13, 1.3.99.3), encoded by Sbal_2306. KEGG R04754.
- CoA + 3-oxolauroyl-CoA <=> acetyl-CoA(4-) + decanoyl-CoA in the intracellular. Decanoyl-CoA:acetyl-CoA C-acyltransferase (EC 2.3.1.155, 2.3.1.16, 2.3.1.9), encoded by Sbal_0020 or Sbal_2761. KEGG R04742.
- CoA + 3-oxohexanoyl-CoA <=> acetyl-CoA(4-) + butanoyl-CoA in the intracellular. butanoyl-CoA:acetyl-CoA C-butanoyltransferase (EC 2.3.1.155, 2.3.1.16, 2.3.1.9), encoded by Sbal_1495 or Sbal_0020 or Sbal_2761. KEGG R01177.
- CoA + 3-oxooctanoyl-CoA <=> acetyl-CoA(4-) + hexanoyl-CoA in the intracellular. Hexanoyl-CoA:acetyl-CoA C-acyltransferase (EC 2.3.1.155, 2.3.1.16, 2.3.1.9), encoded by Sbal_0020 or Sbal_2761. KEGG R04747.
- CoA + 3-oxodecanoyl-CoA <=> acetyl-CoA(4-) + octanoyl-CoA(4-) in the intracellular. Octanoyl-CoA:acetyl-CoA C-acyltransferase (EC 2.3.1.155, 2.3.1.16, 2.3.1.9), encoded by Sbal_0020 or Sbal_2761. KEGG R03778.
- CoA + 3-oxotetradecanoyl-CoA <=> acetyl-CoA(4-) + lauroyl-CoA(4-) in the intracellular. Lauroyl-CoA:acetyl-CoA C-acyltransferase (EC 2.3.1.155, 2.3.1.16, 2.3.1.9), encoded by Sbal_0020 or Sbal_2761. KEGG R03858.
- CoA + 3-oxopalmitoyl-CoA(4-) <=> acetyl-CoA(4-) + myristoyl-CoA(4-) in the intracellular. myristoyl-CoA:acetylCoA C-myristoyltransferase (EC 2.3.1.155, 2.3.1.16, 2.3.1.9), encoded by Sbal_0020 or Sbal_2761. KEGG R03991.
- CoA + acetoacetyl-CoA(4-) <=> 2 acetyl-CoA(4-) in the intracellular. Acetyl-CoA:acetyl-CoA C-acetyltransferase (EC 2.3.1.16, 2.3.1.9), encoded by Sbal_1495. KEGG R00238.
- H(+) + myristoyl-CoA(4-) + FAD <=> H(+) + FADH2 + trans-tetradec-2-enoyl-CoA in the intracellular. Tetradecanoyl-CoA:(acceptor) 2,3-oxidoreductase (EC 1.3.3.6, 1.3.8.7, 1.3.8.8, 1.3.8.9, 1.3.99.-, 1.3.99.13, 1.3.99.3), encoded by Sbal_2306. KEGG R03990.
- H(+) + lauroyl-CoA(4-) + FAD <=> H(+) + FADH2 + trans-dodec-2-enoyl-CoA(4-) in the intracellular. Lauroyl-CoA:(acceptor) 2,3-oxidoreductase (EC 1.3.3.6, 1.3.8.7, 1.3.8.8, 1.3.99.-, 1.3.99.13, 1.3.99.3), encoded by Sbal_2306. KEGG R03857.
- H(+) + octanoyl-CoA(4-) + FAD <=> H(+) + FADH2 + trans-oct-2-enoyl-CoA in the intracellular. Octanoyl-CoA:oxygen 2-oxidoreductase (EC 1.3.3.6, 1.3.8.7, 1.3.8.8, 1.3.99.-, 1.3.99.13, 1.3.99.3), encoded by Sbal_2306. KEGG R03777.
- H(+) + FADH2 + trans-hex-2-enoyl-CoA <=> H(+) + hexanoyl-CoA + FAD in the intracellular. Hexanoyl-CoA:(acceptor) 2,3-oxidoreductase (EC 1.3.3.6, 1.3.8.1, 1.3.8.7, 1.3.8.8, 1.3.99.-, 1.3.99.13, 1.3.99.2, 1.3.99.3), encoded by Sbal_2306. KEGG R04751.
- H(+) + crotonoyl-CoA(4-) + FADH2 <=> H(+) + butanoyl-CoA + FAD in the intracellular. Butanoyl-CoA:oxygen 2-oxidoreductase (EC 1.3.3.6, 1.3.8.1, 1.3.8.7, 1.3.99.-, 1.3.99.2, 1.3.99.3), encoded by Sbal_2306. KEGG R01175.
- trans,cis-Lauro-2,6-dienoyl-CoA <=> cis,cis-3,6-Dodecadienoyl-CoA in the intracellular. cis,cis-3,6-Dodecadienoyl-CoA delta3-cis-delta2-trans-isomerase (EC 5.3.3.8), encoded by Sbal_0021 or Sbal_2760. KEGG R04756.
- diphosphate(3-) + AMP + palmitoyl-CoA <=> palmitate + CoA + ATP in the intracellular. Palmitate:CoA ligase (AMP-forming) (EC 6.2.1.12, 6.2.1.3), encoded by Sbal_0956 or Sbal_1864 or Sbal_4274. KEGG R01280.

Subsystem: Fatty acid degradation